De Novo Triacylglycerol Biosynthesis TG(20:3(5Z,8Z,11Z)/18:4(6Z,9Z,12Z,15Z)/20:4(5Z,8Z,11Z,14Z)) (SMP0023329, PW024204)

Organism: Homo sapiens
Category: Metabolic

Description
A triglyceride (TG, triacylglycerol, TAG, or triacylglyceride) is an ester derived from glycerol and three fatty acids. Triglycerides are the main constituents of body fat in humans and other animals, as well as vegetable fat. They are also present in the blood to enable the bidirectional transference of adipose fat and blood glucose from the liver, and are a major component of human skin oils. (Wikipedia) De novo biosynthesis of triglycerides is also known as the phosphatidic acid pathway, and it is mainly associated with the liver and adipose tissue. All membrane-localized enzymes are coloured dark green in the image. First, dihydroxyacetone phosphate (or glycerone phosphate) from glycolysis is used by the cytosolic enzyme glycerol-3-phosphate dehydrogenase [NAD(+)] to synthesize sn-glycerol 3-phosphate. Second, the mitochondrial outer membrane enzyme glycerol-3-phosphate acyltransferase esterifies an acyl-group to the sn-1 position of sn-glycerol 3-phosphate to form 1-acyl-sn-glycerol 3-phosphate (lysophosphatidic acid or LPA). The next three steps are localized to the endoplasmic reticulum membrane. The enzyme 1-acyl-sn-glycerol-3-phosphate acyltransferase converts LPA into phosphatidic acid (1,2-diacyl-sn-glycerol 3-phosphate) by esterifying an acyl-group to the sn-2 position of the glycerol backbone. Next, magnesium-dependent phosphatidate phosphatase catalyzes the conversion of phosphatidic acid into diacylglycerol. Last, the enzyme diacylglycerol O-acyltransferase synthesizes triacylglycerol from diacylglycerol and a fatty acyl-CoA.

Steps
1. NADH + Dihydroxyacetone phosphate + Hydrogen Ion => NAD + Glycerol 3-phosphate; catalysed by Glycerol-3-phosphate dehydrogenase [NAD(+)], cytoplasmic (GPD1)
2. Meadoyl-CoA + Glycerol 3-phosphate => Coenzyme A + LPA(20:3(5Z,8Z,11Z)/0:0); catalysed by Glycerol-3-phosphate acyltransferase 1, mitochondrial (GPAM)
3. LPA(20:3(5Z,8Z,11Z)/0:0) + Stearidonoyl-CoA => Coenzyme A + PA(20:3(5Z,8Z,11Z)/18:4(6Z,9Z,12Z,15Z)); catalysed by 1-acyl-sn-glycerol-3-phosphate acyltransferase alpha (AGPAT1)
4. Water + PA(20:3(5Z,8Z,11Z)/18:4(6Z,9Z,12Z,15Z)) => DG(20:3(5Z,8Z,11Z)/18:4(6Z,9Z,12Z,15Z)/0:0) + Phosphate; catalysed by Phosphatidate phosphatase LPIN1 (LPIN1)
5. Arachidonyl-CoA + DG(20:3(5Z,8Z,11Z)/18:4(6Z,9Z,12Z,15Z)/0:0) => Coenzyme A + TG(20:3(5Z,8Z,11Z)/18:4(6Z,9Z,12Z,15Z)/20:4(5Z,8Z,11Z,14Z)); catalysed by Diacylglycerol O-acyltransferase 1 (DGAT1)

Linked pathways
Glycolysis via Dihydroxyacetone phosphate

Proteins
Glycerol-3-phosphate acyltransferase 1, mitochondrial (GPAM, Q9HCL2); Glycerol-3-phosphate dehydrogenase [NAD(+)], cytoplasmic (GPD1, P21695); 1-acyl-sn-glycerol-3-phosphate acyltransferase alpha (AGPAT1, Q99943); Diacylglycerol O-acyltransferase 1 (DGAT1, O75907); Phosphatidate phosphatase LPIN1 (LPIN1, Q14693)

Metabolites
Arachidonyl-CoA; Coenzyme A; DG(20:3(5Z,8Z,11Z)/18:4(6Z,9Z,12Z,15Z)/0:0); Dihydroxyacetone phosphate; Glycerol 3-phosphate; Hydrogen Ion; LPA(20:3(5Z,8Z,11Z)/0:0); Meadoyl-CoA; NAD; NADH; PA(20:3(5Z,8Z,11Z)/18:4(6Z,9Z,12Z,15Z)); Phosphate; Stearidonoyl-CoA; TG(20:3(5Z,8Z,11Z)/18:4(6Z,9Z,12Z,15Z)/20:4(5Z,8Z,11Z,14Z)); Water

References
PMID 18238778, PMID 21873652, PMID 16214399, PMID 8944226, PMID 24549054, PMID 7772607, PMID 14702039, PMID 17974005